Pathway: Nucleotide metabolism - Pantoea ananatis PA13
KEGG pathway paq01232
Organism: Pantoea ananatis PA13 (Prokaryotes > Bacteria > Enterobacteria > Pantoea)
The steps and any description are KEGG's general ones. This genome's genes are matched to them by orthology.
Class: Pathway map

## Deoxyribonucleotide biosynthesis, ADP/GDP/CDP/UDP => dATP/dGTP/dCTP/dUTP (module M00053, complete in this genome)
1. ADP => dADP. dADP + Thioredoxin disulfide + H2O <=> Thioredoxin + ADP (R02017, EC 1.17.4.1). Catalysed by ribonucleoside-diphosphate reductase alpha chain: PAGR_g1044, PAGR_g1412; ribonucleoside-diphosphate reductase beta chain: PAGR_g1043, PAGR_g1411.
2. dADP <=> dATP. ATP + dADP <=> ADP + dATP (R01137, EC 2.7.4.6). Catalysed by nucleoside-diphosphate kinase: PAGR_g1164.
3. New starting compound: GDP => dGDP. dGDP + Thioredoxin disulfide + H2O <=> GDP + Thioredoxin (R02019, EC 1.17.4.1). Catalysed by ribonucleoside-diphosphate reductase alpha chain: PAGR_g1044, PAGR_g1412; ribonucleoside-diphosphate reductase beta chain: PAGR_g1043, PAGR_g1411.
4. dGDP <=> dGTP. ATP + dGDP <=> ADP + dGTP (R01857, EC 2.7.4.6). Catalysed by nucleoside-diphosphate kinase: PAGR_g1164.
5. New starting compound: CDP => dCDP. dCDP + Thioredoxin disulfide + H2O <=> Thioredoxin + CDP (R02024, EC 1.17.4.1). Catalysed by ribonucleoside-diphosphate reductase alpha chain: PAGR_g1044, PAGR_g1412; ribonucleoside-diphosphate reductase beta chain: PAGR_g1043, PAGR_g1411.
6. dCDP <=> dCTP. ATP + dCDP <=> ADP + dCTP (R02326, EC 2.7.4.6). Catalysed by nucleoside-diphosphate kinase: PAGR_g1164.
7. New starting compound: UDP <=> dUDP. dUDP + Thioredoxin disulfide + H2O <=> Thioredoxin + UDP (R02018, EC 1.17.4.1). Catalysed by ribonucleoside-diphosphate reductase alpha chain: PAGR_g1044, PAGR_g1412; ribonucleoside-diphosphate reductase beta chain: PAGR_g1043, PAGR_g1411.
8. dUDP <=> dUTP. ATP + dUDP <=> ADP + dUTP (R02331, EC 2.7.4.6). Catalysed by nucleoside-diphosphate kinase: PAGR_g1164.

## Pyrimidine deoxyribonucleotide biosynthesis, UDP => dTTP (module M00938, complete in this genome)
1. UDP <=> dUDP. Reaction R02018 (PAGR_g1044, PAGR_g1412, PAGR_g1043, PAGR_g1411), as in step 7 of module M00053.
2. dUDP <=> dUTP. Reaction R02331 (PAGR_g1164), as in step 8 of module M00053.
3. dUTP => dUMP. dUTP + H2O <=> dUMP + Diphosphate (R02100, EC 3.6.1.23). Catalysed by dUTP diphosphatase: PAGR_g0126.
4. dUMP => dTMP. dUMP + 5,10-Methylenetetrahydrofolate <=> Dihydrofolate + dTMP (R02101, EC 2.1.1.45). Catalysed by thymidylate synthase: PAGR_g0921.
5. dTMP => dTDP. ATP + dTMP <=> ADP + dTDP (R02094, EC 2.7.4.9). Catalysed by dTMP kinase: PAGR_g2658.
6. dTDP <=> dTTP. ATP + dTDP <=> ADP + dTTP (R02093, EC 2.7.4.6). Catalysed by nucleoside-diphosphate kinase: PAGR_g1164.

## Guanine ribonucleotide biosynthesis, IMP => GDP,GTP (module M00050, complete in this genome)
1. IMP => Xanthosine 5'-phosphate. IMP + NAD+ + H2O <=> Xanthosine 5'-phosphate + NADH + H+ (R01130, EC 1.1.1.205). Catalysed by IMP dehydrogenase: PAGR_g1178.
2. Xanthosine 5'-phosphate => GMP. ATP + Xanthosine 5'-phosphate + Ammonia <=> AMP + Diphosphate + GMP (R01230, EC 6.3.5.2). Catalysed by GMP synthase (glutamine-hydrolysing): PAGR_g1179, PAGR_g2583. Alternatively: ATP + Xanthosine 5'-phosphate + L-Glutamine + H2O <=> AMP + Diphosphate + GMP + L-Glutamate (R01231, EC 6.3.5.2). Catalysed by GMP synthase (glutamine-hydrolysing): PAGR_g1179, PAGR_g2583.
3. GMP <=> GDP. ATP + GMP <=> ADP + GDP (R00332, EC 2.7.4.8). Catalysed by guanylate kinase: PAGR_g0112.
4. GDP <=> GTP. ATP + GDP <=> ADP + GTP (R00330, EC 2.7.4.6). Catalysed by nucleoside-diphosphate kinase: PAGR_g1164.

## Pyrimidine ribonucleotide biosynthesis, UMP => UDP/UTP,CDP/CTP (module M00052, complete in this genome)
1. UMP <=> UDP. ATP + UMP <=> ADP + UDP (R00158, EC 2.7.4.22). Catalysed by uridylate kinase: PAGR_g3404.
2. UDP <=> UTP. ATP + UDP <=> ADP + UTP (R00156, EC 2.7.4.6). Catalysed by nucleoside-diphosphate kinase: PAGR_g1164.
3. UTP => CTP. ATP + UTP + Ammonia <=> ADP + Orthophosphate + CTP (R00571, EC 6.3.4.2). Catalysed by CTP synthase: PAGR_g0959. Alternatively: ATP + UTP + L-Glutamine + H2O <=> ADP + Orthophosphate + CTP + L-Glutamate (R00573, EC 6.3.4.2). Catalysed by CTP synthase: PAGR_g0959.
4. CTP <=> CDP. ATP + CDP <=> ADP + CTP (R00570, EC 2.7.4.6). Catalysed by nucleoside-diphosphate kinase: PAGR_g1164.

## Adenine ribonucleotide degradation, AMP => Urate (module M00958, complete in this genome)
1. AMP => IMP. Reaction R00181. No gene is listed for this step.
2. IMP => Inosine. IMP + H2O <=> Inosine + Orthophosphate (R01126, EC 3.1.3.5, 3.1.3.-). Catalysed by 5'-nucleotidase: PAGR_g3015; 5'/3'-nucleotidase: PAGR_g0990; 5'-nucleotidase / UDP-sugar diphosphatase: PAGR_g3171; GMP/IMP 5'-nucleotidase: PAGR_g0357.
3. From the substrate of step 1: AMP => Adenosine. AMP + H2O <=> Adenosine + Orthophosphate (R00183, EC 3.1.3.5). Catalysed by 5'-nucleotidase: PAGR_g3015; 5'/3'-nucleotidase: PAGR_g0990; 5'-nucleotidase / UDP-sugar diphosphatase: PAGR_g3171.
4. Adenosine => Inosine. Adenosine + H2O <=> Inosine + Ammonia (R01560, EC 3.5.4.4). Catalysed by adenosine deaminase: PAGR_g2280; purine-nucleoside/S-methyl-5'-thioadenosine phosphorylase / adenosine deaminase: PAGR_g0586, PAGR_g1024.
5. Inosine <=> Hypoxanthine. Inosine + Orthophosphate <=> Hypoxanthine + alpha-D-Ribose 1-phosphate (R01863, EC 2.4.2.1). Catalysed by purine-nucleoside phosphorylase: PAGR_g0782; purine-nucleoside/S-methyl-5'-thioadenosine phosphorylase / adenosine deaminase: PAGR_g0586, PAGR_g1024; purine/pyrimidine-nucleoside phosphorylase: PAGR_g3258.
6. Hypoxanthine => Xanthine. Hypoxanthine + NAD+ + H2O <=> Xanthine + NADH + H+ (R01768, EC 1.17.1.4). Catalysed by xanthine dehydrogenase YagR molybdenum-binding subunit: PAGR_p019; xanthine dehydrogenase YagS FAD-binding subunit: PAGR_p018; xanthine dehydrogenase small subunit: PAGR_g2141; xanthine dehydrogenase large subunit: PAGR_g2142; xanthine dehydrogenase YagT iron-sulfur-binding subunit: PAGR_p017.
7. Xanthine => Urate. Xanthine + NAD+ + H2O <=> Urate + NADH + H+ (R02103, EC 1.17.1.4). Catalysed by xanthine dehydrogenase YagR molybdenum-binding subunit: PAGR_p019; xanthine dehydrogenase YagS FAD-binding subunit: PAGR_p018; xanthine dehydrogenase small subunit: PAGR_g2141; xanthine dehydrogenase large subunit: PAGR_g2142; xanthine dehydrogenase YagT iron-sulfur-binding subunit: PAGR_p017.

## Adenine ribonucleotide biosynthesis, IMP => ADP,ATP (module M00049, complete in this genome)
1. IMP => N6-(1,2-Dicarboxyethyl)-AMP. GTP + IMP + L-Aspartate <=> GDP + Orthophosphate + N6-(1,2-Dicarboxyethyl)-AMP (R01135, EC 6.3.4.4). Catalysed by adenylosuccinate synthase: PAGR_g0501.
2. N6-(1,2-Dicarboxyethyl)-AMP => AMP. N6-(1,2-Dicarboxyethyl)-AMP <=> Fumarate + AMP (R01083, EC 4.3.2.2). Catalysed by adenylosuccinate lyase: PAGR_g2633.
3. AMP <=> ADP. ATP + AMP <=> 2 ADP (R00127, EC 2.7.4.3). Catalysed by adenylate kinase: PAGR_g3174.
4. ADP <=> ATP. ATP + NDP <=> ADP + Nucleoside triphosphate (R00331, EC 2.7.4.6). Catalysed by nucleoside-diphosphate kinase: PAGR_g1164.

## Guanine ribonucleotide degradation, GMP => Urate (module M00959, complete in this genome)
1. GMP => Guanosine. GMP + H2O <=> Guanosine + Orthophosphate (R01227, EC 3.1.3.5, 3.1.3.-). Catalysed by 5'-nucleotidase: PAGR_g3015; 5'/3'-nucleotidase: PAGR_g0990; 5'-nucleotidase / UDP-sugar diphosphatase: PAGR_g3171; GMP/IMP 5'-nucleotidase: PAGR_g0357.
2. Guanosine <=> Guanine. Guanosine + Orthophosphate <=> Guanine + alpha-D-Ribose 1-phosphate (R02147, EC 2.4.2.1). Catalysed by purine-nucleoside phosphorylase: PAGR_g0782; purine-nucleoside/S-methyl-5'-thioadenosine phosphorylase / adenosine deaminase: PAGR_g0586, PAGR_g1024; purine/pyrimidine-nucleoside phosphorylase: PAGR_g3258.
3. Guanine => Xanthine. Guanine + H2O <=> Xanthine + Ammonia (R01676, EC 3.5.4.3). Catalysed by guanine deaminase: PAGR_g2140.
4. Xanthine => Urate. Reaction R02103 (PAGR_p019, PAGR_p018, PAGR_g2141, PAGR_g2142, PAGR_p017), as in step 7 of module M00958.

## Further reactions
AMP => Adenine. AMP + H2O <=> Adenine + D-Ribose 5-phosphate (R00182, EC 3.2.2.4). Catalysed by AMP nucleosidase: PAGR_g1653; pyrimidine/purine-5'-nucleotide nucleosidase: PAGR_g0942.
Adenine <=> AMP. AMP + Diphosphate <=> Adenine + 5-Phospho-alpha-D-ribose 1-diphosphate (R00190, EC 2.4.2.7). Catalysed by adenine phosphoribosyltransferase: PAGR_g3179.
Hypoxanthine => IMP. IMP + Diphosphate <=> Hypoxanthine + 5-Phospho-alpha-D-ribose 1-diphosphate (R01132, EC 2.4.2.8). Catalysed by hypoxanthine phosphoribosyltransferase: PAGR_g3438.
GMP => IMP. IMP + Ammonia + NADP+ <=> GMP + NADPH + H+ (R01134, EC 1.7.1.7). Catalysed by GMP reductase: PAGR_g3466.
dGTP => Deoxyguanosine. dGTP + H2O <=> Deoxyguanosine + Triphosphate (R01856, EC 3.1.5.1). Catalysed by dGTPase: PAGR_g3414.
dGMP => Deoxyguanosine. dGMP + H2O <=> Deoxyguanosine + Orthophosphate (R01968, EC 3.1.3.5, 3.1.3.89). Catalysed by 5'-nucleotidase: PAGR_g3015; 5'/3'-nucleotidase: PAGR_g0990; 5'-nucleotidase: PAGR_g1809; 5'-deoxynucleotidase: PAGR_g1389; 5'-nucleotidase / UDP-sugar diphosphatase: PAGR_g3171.
Deoxyguanosine <=> Guanine. Deoxyguanosine + Orthophosphate <=> Guanine + 2-Deoxy-D-ribose 1-phosphate (R01969, EC 2.4.2.1). Catalysed by purine-nucleoside phosphorylase: PAGR_g0782.
Guanine => GMP. GMP + Diphosphate <=> Guanine + 5-Phospho-alpha-D-ribose 1-diphosphate (R01229, EC 2.4.2.22, 2.4.2.8). Catalysed by hypoxanthine phosphoribosyltransferase: PAGR_g3438; xanthine phosphoribosyltransferase: PAGR_g3313.
dGMP <=> dGDP. ATP + dGMP <=> ADP + dGDP (R02090, EC 2.7.4.8). Catalysed by guanylate kinase: PAGR_g0112.
CMP => Cytosine. CMP + H2O <=> Cytosine + D-Ribose 5-phosphate (R00510, EC 3.2.2.10). Catalysed by pyrimidine/purine-5'-nucleotide nucleosidase: PAGR_g0942.
Cytosine => Uracil. Cytosine + H2O <=> Uracil + Ammonia (R00974, EC 3.5.4.1). Catalysed by cytosine/creatinine deaminase: PAGR_g0373.
Uracil => UMP. UMP + Diphosphate <=> Uracil + 5-Phospho-alpha-D-ribose 1-diphosphate (R00966, EC 2.4.2.9). Catalysed by uracil phosphoribosyltransferase: PAGR_g1197.
UMP => Uridine. UMP + H2O <=> Uridine + Orthophosphate (R00963, EC 3.1.3.5, 3.1.3.-). Catalysed by 5'-nucleotidase: PAGR_g3015; 5'/3'-nucleotidase: PAGR_g0990; pyrimidine 5'-nucleotidase: PAGR_g3582; 5'-nucleotidase / UDP-sugar diphosphatase: PAGR_g3171.
Uridine => UMP. ATP + Uridine <=> ADP + UMP (R00964, EC 2.7.1.48). Catalysed by uridine kinase: PAGR_g1519.
UMP => Uracil. UMP + H2O <=> Uracil + D-Ribose 5-phosphate (R12955, EC 3.2.2.10). Catalysed by pyrimidine/purine-5'-nucleotide nucleosidase: PAGR_g0942.
Uridine => UMP. GTP + Uridine <=> GDP + UMP (R00968, EC 2.7.1.48). Catalysed by uridine kinase: PAGR_g1519.
Uridine <=> Uracil. Uridine + Orthophosphate <=> Uracil + alpha-D-Ribose 1-phosphate (R01876, EC 2.4.2.2, 2.4.2.3). Catalysed by uridine phosphorylase: PAGR_g4090; purine/pyrimidine-nucleoside phosphorylase: PAGR_g3258.
CMP => Cytidine. CMP + H2O <=> Cytidine + Orthophosphate (R00511, EC 3.1.3.5, 3.1.3.-). Catalysed by 5'-nucleotidase: PAGR_g3015; 5'/3'-nucleotidase: PAGR_g0990; pyrimidine 5'-nucleotidase: PAGR_g3582; 5'-nucleotidase / UDP-sugar diphosphatase: PAGR_g3171.
Cytidine => CMP. ATP + Cytidine <=> ADP + CMP (R00513, EC 2.7.1.48). Catalysed by uridine kinase: PAGR_g1519.
CMP <=> CDP. ATP + CMP <=> ADP + CDP (R00512, EC 2.7.4.25). Catalysed by CMP/dCMP kinase: PAGR_g2795.
Cytidine => CMP. GTP + Cytidine <=> GDP + CMP (R00517, EC 2.7.1.48). Catalysed by uridine kinase: PAGR_g1519.
Cytidine => Uridine. Cytidine + H2O <=> Uridine + Ammonia (R01878, EC 3.5.4.5). Catalysed by cytidine deaminase: PAGR_g1493.
Cytidine <=> Cytosine. Cytidine + Orthophosphate <=> Cytosine + alpha-D-Ribose 1-phosphate (R02296, EC 2.4.2.2). Catalysed by purine/pyrimidine-nucleoside phosphorylase: PAGR_g3258.
dUMP => dUDP. ATP + dUMP <=> ADP + dUDP (R02098, EC 2.7.4.9). Catalysed by dTMP kinase: PAGR_g2658.
dUMP => Deoxyuridine. dUMP + H2O <=> Deoxyuridine + Orthophosphate (R02102, EC 3.1.3.5, 3.1.3.89, 3.1.3.-). Catalysed by 5'-nucleotidase: PAGR_g3015; 5'/3'-nucleotidase: PAGR_g0990; 5'-nucleotidase: PAGR_g1809; 5'-deoxynucleotidase: PAGR_g1389; pyrimidine 5'-nucleotidase: PAGR_g3582; 5'-nucleotidase / UDP-sugar diphosphatase: PAGR_g3171.
Deoxyuridine => dUMP. ATP + Deoxyuridine <=> ADP + dUMP (R02099, EC 2.7.1.21). Catalysed by thymidine kinase: PAGR_g2003.
dCMP => Deoxycytidine. dCMP + H2O <=> Deoxycytidine + Orthophosphate (R01664, EC 3.1.3.5, 3.1.3.89, 3.1.3.-). Catalysed by 5'-nucleotidase: PAGR_g3015; 5'/3'-nucleotidase: PAGR_g0990; 5'-nucleotidase: PAGR_g1809; 5'-deoxynucleotidase: PAGR_g1389; pyrimidine 5'-nucleotidase: PAGR_g3582; 5'-nucleotidase / UDP-sugar diphosphatase: PAGR_g3171.
dCMP <=> dCDP. ATP + dCMP <=> ADP + dCDP (R01665, EC 2.7.4.25). Catalysed by CMP/dCMP kinase: PAGR_g2795.
Deoxycytidine => Deoxyuridine. Deoxycytidine + H2O <=> Deoxyuridine + Ammonia (R02485, EC 3.5.4.5). Catalysed by cytidine deaminase: PAGR_g1493.
dCTP => dUTP. dCTP + H2O <=> dUTP + Ammonia (R02325, EC 3.5.4.13). Catalysed by dCTP deaminase: PAGR_g1520.
dTMP => Thymidine. dTMP + H2O <=> Thymidine + Orthophosphate (R01569, EC 3.1.3.5, 3.1.3.89, 3.1.3.-). Catalysed by 5'-nucleotidase: PAGR_g3015; 5'/3'-nucleotidase: PAGR_g0990; 5'-nucleotidase: PAGR_g1809; 5'-deoxynucleotidase: PAGR_g1389; pyrimidine 5'-nucleotidase: PAGR_g3582; 5'-nucleotidase / UDP-sugar diphosphatase: PAGR_g3171.
Thymidine => dTMP. ATP + Thymidine <=> ADP + dTMP (R01567, EC 2.7.1.21). Catalysed by thymidine kinase: PAGR_g2003.
dTMP => Thymine. dTMP + H2O <=> Thymine + 2-Deoxy-D-ribose 1-phosphate (R12956, EC 3.2.2.10). Catalysed by pyrimidine/purine-5'-nucleotide nucleosidase: PAGR_g0942.
Thymidine <=> Thymine. Thymidine + Orthophosphate <=> Thymine + 2-Deoxy-D-ribose 1-phosphate (R01570, EC 2.4.2.2, 2.4.2.4). Catalysed by thymidine phosphorylase: PAGR_g0780; purine/pyrimidine-nucleoside phosphorylase: PAGR_g3258.
dTTP => dTMP. dTTP + H2O <=> dTMP + Diphosphate (R11323, EC 3.6.1.9, 3.6.1.-). Catalysed by nucleoside triphosphate diphosphatase: PAGR_g0958; nucleoside triphosphate pyrophosphatase: PAGR_g0470.
Inosine <=> IMP. ATP + Inosine <=> ADP + IMP (R01131, EC 2.7.1.73). Catalysed by inosine kinase: PAGR_g3173.
Adenosine <=> Adenine. Adenosine + Orthophosphate <=> Adenine + alpha-D-Ribose 1-phosphate (R01561, EC 2.4.2.1). Catalysed by purine-nucleoside phosphorylase: PAGR_g0782; purine-nucleoside/S-methyl-5'-thioadenosine phosphorylase / adenosine deaminase: PAGR_g0586, PAGR_g1024; purine/pyrimidine-nucleoside phosphorylase: PAGR_g3258.
Xanthine => Xanthosine 5'-phosphate. Xanthosine 5'-phosphate + Diphosphate <=> Xanthine + 5-Phospho-alpha-D-ribose 1-diphosphate (R02142, EC 2.4.2.22, 2.4.2.8). Catalysed by hypoxanthine phosphoribosyltransferase: PAGR_g3438; xanthine phosphoribosyltransferase: PAGR_g3313.
Xanthosine 5'-phosphate => Xanthosine. Xanthosine 5'-phosphate + H2O <=> Xanthosine + Orthophosphate (R02719, EC 3.1.3.5). Catalysed by 5'-nucleotidase: PAGR_g3015; 5'/3'-nucleotidase: PAGR_g0990; 5'-nucleotidase / UDP-sugar diphosphatase: PAGR_g3171.
Xanthosine <=> Xanthine. Xanthosine + Orthophosphate <=> Xanthine + alpha-D-Ribose 1-phosphate (R02297, EC 2.4.2.1). Catalysed by purine-nucleoside phosphorylase: PAGR_g0782; purine/pyrimidine-nucleoside phosphorylase: PAGR_g3258.
ATP => AMP. ATP + H2O <=> AMP + Diphosphate (R00087, EC 3.6.1.9). Catalysed by nucleoside triphosphate diphosphatase: PAGR_g0958.
ATP => dATP. ATP + Formate <=> dATP + CO2 + H2O (R11634, EC 1.1.98.6). Catalysed by ribonucleoside-triphosphate reductase (formate): PAGR_g3704.
GTP => GMP. GTP + H2O <=> GMP + Diphosphate (R00426, EC 3.6.1.9). Catalysed by nucleoside triphosphate diphosphatase: PAGR_g0958.
GTP => dGTP. GTP + Formate <=> dGTP + CO2 + H2O (R11633, EC 1.1.98.6). Catalysed by ribonucleoside-triphosphate reductase (formate): PAGR_g3704.
UTP => UMP. UTP + H2O <=> UMP + Diphosphate (R00662, EC 3.6.1.9, 3.6.1.-). Catalysed by nucleoside triphosphate diphosphatase: PAGR_g0958; nucleoside triphosphate pyrophosphatase: PAGR_g0470; UTP pyrophosphatase: PAGR_g0582.
UTP => dUTP. UTP + Formate <=> dUTP + CO2 + H2O (R11635, EC 1.1.98.6). Catalysed by ribonucleoside-triphosphate reductase (formate): PAGR_g3704.
CTP => CMP. CTP + H2O <=> CMP + Diphosphate (R00515, EC 3.6.1.9, 3.6.1.-). Catalysed by nucleoside triphosphate diphosphatase: PAGR_g0958; nucleoside triphosphate pyrophosphatase: PAGR_g0470.
CTP => dCTP. CTP + Formate <=> dCTP + CO2 + H2O (R11636, EC 1.1.98.6). Catalysed by ribonucleoside-triphosphate reductase (formate): PAGR_g3704.
Guanosine <=> GMP. ATP + Guanosine <=> ADP + GMP (R01228, EC 2.7.1.73). Catalysed by inosine kinase: PAGR_g3173.
XTP => Xanthosine 5'-phosphate. XTP + H2O <=> Xanthosine 5'-phosphate + Diphosphate (R02720, EC 3.6.1.66). Catalysed by XTP/dITP diphosphohydrolase: PAGR_g0860, PAGR_p050.
dIDP <=> dITP. ATP + dIDP <=> ADP + dITP (R03530, EC 2.7.4.6). Catalysed by nucleoside-diphosphate kinase: PAGR_g1164.
dITP => 2'-Deoxyinosine 5'-phosphate. dITP + H2O <=> 2'-Deoxyinosine 5'-phosphate + Diphosphate (R03531, EC 3.6.1.66). Catalysed by XTP/dITP diphosphohydrolase: PAGR_g0860, PAGR_p050.
2'-Deoxyinosine 5'-phosphate => Deoxyinosine. 2'-Deoxyinosine 5'-phosphate + H2O <=> Deoxyinosine + Orthophosphate (R12958, EC 3.1.3.5, 3.1.3.89). Catalysed by 5'-nucleotidase: PAGR_g3015; 5'/3'-nucleotidase: PAGR_g0990; 5'-nucleotidase: PAGR_g1809; 5'-deoxynucleotidase: PAGR_g1389; 5'-nucleotidase / UDP-sugar diphosphatase: PAGR_g3171.
Deoxyinosine <=> Hypoxanthine. Deoxyinosine + Orthophosphate <=> Hypoxanthine + 2-Deoxy-D-ribose 1-phosphate (R02748, EC 2.4.2.1). Catalysed by purine-nucleoside phosphorylase: PAGR_g0782.
XTP => XDP. XTP + H2O <=> XDP + Orthophosphate (R12589, EC 3.6.1.73). Catalysed by inosine/xanthosine triphosphatase: PAGR_g3548.
ITP => IDP. ITP + H2O <=> IDP + Orthophosphate (R00719, EC 3.6.1.73). Catalysed by inosine/xanthosine triphosphatase: PAGR_g3548.
IDP <=> ITP. ATP + IDP <=> ADP + ITP (R00722, EC 2.7.4.6). Catalysed by nucleoside-diphosphate kinase: PAGR_g1164.
dAMP <=> dADP. ATP + dAMP <=> ADP + dADP (R01547, EC 2.7.4.3). Catalysed by adenylate kinase: PAGR_g3174.
dAMP => Deoxyadenosine. dAMP + H2O <=> Deoxyadenosine + Orthophosphate (R02088, EC 3.1.3.5, 3.1.3.89). Catalysed by 5'-nucleotidase: PAGR_g3015; 5'/3'-nucleotidase: PAGR_g0990; 5'-nucleotidase: PAGR_g1809; 5'-deoxynucleotidase: PAGR_g1389; 5'-nucleotidase / UDP-sugar diphosphatase: PAGR_g3171.
Deoxyadenosine => Deoxyinosine. Deoxyadenosine + H2O <=> Deoxyinosine + Ammonia (R02556, EC 3.5.4.4). Catalysed by adenosine deaminase: PAGR_g2280.
Deoxyadenosine <=> Adenine. Deoxyadenosine + Orthophosphate <=> Adenine + 2-Deoxy-D-ribose 1-phosphate (R02557, EC 2.4.2.1). Catalysed by purine-nucleoside phosphorylase: PAGR_g0782.

## Modules complete in this genome
Adenine ribonucleotide biosynthesis, IMP => ADP,ATP (M00049)
Guanine ribonucleotide biosynthesis, IMP => GDP,GTP (M00050)
Pyrimidine ribonucleotide biosynthesis, UMP => UDP/UTP,CDP/CTP (M00052)
Deoxyribonucleotide biosynthesis, ADP/GDP/CDP/UDP => dATP/dGTP/dCTP/dUTP (M00053)
Pyrimidine deoxyribonucleotide biosynthesis, UDP => dTTP (M00938)
Guanine ribonucleotide degradation, GMP => Urate (M00959)
Adenine ribonucleotide degradation, AMP => Urate (M00958)
